One subsystem of CH8-bin.22 (IdunBurgos/Enrichment_cultures_GEM_analysis), a genome-scale metabolic model of an organism or community that the file does not name: 4 reactions and 1 gene.
The model file names no subsystems; reactions are grouped by the subsystem or pathway that their identifiers have in BiGG, VMH, KEGG or MetaCyc, so a group may be only a fragment of its pathway.

1. Cadmium  Cd2  transport out via proton antiport  cytosolexternal
   Cadmium [cytosol] + H+ [periplasm] → Cadmium [extracellular space] + H+ [cytosol]
   Genes: gene560

2. Cadmium  Cd2  transport out via proton antiport  periplasmexternal
   Cadmium [periplasm] + H+ [periplasm] → Cadmium [extracellular space] + H+ [cytosol]
   Genes: gene560

3. Zinc  Zn2  transport out via proton antiport  cytosolexternal
   H+ [periplasm] + Zinc [cytosol] → H+ [cytosol] + Zinc [extracellular space]
   Genes: gene560

4. Zinc  Zn2  transport out via proton antiport  periplasmexternal
   H+ [periplasm] + Zinc [periplasm] → H+ [cytosol] + Zinc [extracellular space]
   Genes: gene560

Subsystem: Heavy Metal Tolerance